# Biosynthesis of secondary metabolites - Mahella australiensis (part 2 of 2)
KEGG pathway mas01110
Organism: Mahella australiensis (Prokaryotes > Bacteria > Clostridia > Mahella)
Genes are placed on KEGG's reference pathway by orthology. The organism may not use every step.

## Further reactions
Anthraniloyl-CoA <=> 2-Methylquinolin-4-ol. Anthraniloyl-CoA + 2 Malonyl-CoA <=> 2-Methylquinolin-4-ol + 3 CO2 + 3 CoA (R12049, EC 2.3.1.-). Catalysed by acyl carrier protein: Mahau_1049.
Indoleglycerol phosphate <=> Indole. Indoleglycerol phosphate <=> Indole + D-Glyceraldehyde 3-phosphate (R02340, EC 4.2.1.20). Catalysed by tryptophan synthase alpha chain: Mahau_0533; tryptophan synthase beta chain: Mahau_0532; tryptophan synthase beta chain: Mahau_1948.
L-Methionine <=> S-Adenosyl-L-methionine. Orthophosphate + Diphosphate + S-Adenosyl-L-methionine <=> ATP + L-Methionine + H2O (R00177, EC 2.5.1.6). Catalysed by S-adenosylmethionine synthetase: Mahau_1832.
Citrate <=> cis-Aconitate. Citrate <=> cis-Aconitate + H2O (R01325, EC 4.2.1.3). Catalysed by aconitate hydratase: Mahau_0319.
cis-Aconitate <=> Isocitrate. Isocitrate <=> cis-Aconitate + H2O (R01900, EC 4.2.1.3). Catalysed by aconitate hydratase: Mahau_0319.
L-Arogenate <=> L-Phenylalanine. L-Arogenate <=> L-Phenylalanine + H2O + CO2 (R00691, EC 4.2.1.51). Catalysed by prephenate dehydratase: Mahau_2624.
trans,trans-Farnesyl diphosphate <=> di-trans,poly-cis-Undecaprenyl diphosphate. trans,trans-Farnesyl diphosphate + 8 Isopentenyl diphosphate <=> di-trans,poly-cis-Undecaprenyl diphosphate + 8 Diphosphate (R06447, EC 2.5.1.31). Catalysed by undecaprenyl diphosphate synthase: Mahau_1910.
Acyl-carrier protein + Malonyl-CoA <=> Malonyl-[acyl-carrier protein]. Malonyl-CoA + Acyl-carrier protein <=> CoA + Malonyl-[acyl-carrier protein] (R01626, EC 2.3.1.39). Catalysed by [acyl-carrier-protein] S-malonyltransferase: Mahau_1047.
Acetaldehyde <=> Acetate. Acetaldehyde + NAD+ + H2O <=> Acetate + NADH + H+ (R00710, EC 1.2.1.3). Catalysed by aldehyde dehydrogenase (NAD+): Mahau_2111.
cis-beta-D-Glucosyl-2-hydroxycinnamate <=> cis-2-Hydroxycinnamate. cis-beta-D-Glucosyl-2-hydroxycinnamate + H2O <=> cis-2-Hydroxycinnamate + D-Glucose (R04998, EC 3.2.1.21). Catalysed by beta-glucosidase: Mahau_0643, Mahau_2031, Mahau_2066.
Malonyl-CoA <=> Dodecanoyl-[acyl-carrier protein]. Malonyl-CoA + Acetyl-CoA <=> Dodecanoyl-[acyl-carrier protein] (R11671). Catalysed by 3-oxoacyl-[acyl-carrier protein] reductase: Mahau_1048, Mahau_1992; [acyl-carrier-protein] S-malonyltransferase: Mahau_1047.
L-Aspartate <=> Oxaloacetate. L-Aspartate + 2-Oxoglutarate <=> Oxaloacetate + L-Glutamate (R00355, EC 2.6.1.1). Catalysed by aspartate aminotransferase: Mahau_0662.
Glycerone phosphate <=> sn-Glycerol 1-phosphate. sn-Glycerol 1-phosphate + NAD+ <=> Glycerone phosphate + NADH + H+ (R05679, EC 1.1.1.261). Catalysed by glycerol-1-phosphate dehydrogenase [NAD(P)+]: Mahau_0170.
Glycerone phosphate <=> sn-Glycerol 1-phosphate. sn-Glycerol 1-phosphate + NADP+ <=> Glycerone phosphate + NADPH + H+ (R05680, EC 1.1.1.261). Catalysed by glycerol-1-phosphate dehydrogenase [NAD(P)+]: Mahau_0170.
Pyruvate <=> Phosphoenolpyruvate. ATP + Pyruvate <=> ADP + Phosphoenolpyruvate (R00200, EC 2.7.1.40). Catalysed by pyruvate kinase: Mahau_1398.
Pyruvate <=> Acetyl-CoA. 2 Reduced ferredoxin + Acetyl-CoA + CO2 + 2 H+ <=> 2 Oxidized ferredoxin + Pyruvate + CoA (R01196, EC 1.2.7.1, 1.2.7.11). Catalysed by pyruvate ferredoxin oxidoreductase alpha subunit: Mahau_2008; pyruvate ferredoxin oxidoreductase beta subunit: Mahau_2007; pyruvate ferredoxin oxidoreductase delta subunit: Mahau_2009; pyruvate ferredoxin oxidoreductase gamma subunit: Mahau_2010; 2-oxoglutarate/2-oxoacid ferredoxin oxidoreductase subunit alpha: Mahau_0642, Mahau_1842; 2-oxoglutarate/2-oxoacid ferredoxin oxidoreductase subunit beta: Mahau_0641, Mahau_1841.
Oxaloacetate <=> Phosphoenolpyruvate. GTP + Oxaloacetate <=> GDP + Phosphoenolpyruvate + CO2 (R00431, EC 4.1.1.32). Catalysed by phosphoenolpyruvate carboxykinase (GTP): Mahau_2356.
Oxaloacetate <=> Phosphoenolpyruvate. ITP + Oxaloacetate <=> IDP + Phosphoenolpyruvate + CO2 (R00726, EC 4.1.1.32). Catalysed by phosphoenolpyruvate carboxykinase (GTP): Mahau_2356.
4-Coumarate <=> 4-Hydroxystyrene. 4-Coumarate <=> 4-Hydroxystyrene + CO2 (R02952, EC 4.1.1.102). Catalysed by flavin prenyltransferase: Mahau_2236.
L-Tyrosine <=> 3-(4-Hydroxyphenyl)pyruvate. L-Tyrosine + 2-Oxoglutarate <=> 3-(4-Hydroxyphenyl)pyruvate + L-Glutamate (R00734, EC 2.6.1.1, 2.6.1.9). Catalysed by aspartate aminotransferase: Mahau_0662; histidinol-phosphate aminotransferase: Mahau_1742.
Dimethylallyl diphosphate <=> tRNA containing 6-isopentenyladenosine. Dimethylallyl diphosphate + tRNA adenine <=> Diphosphate + tRNA containing 6-isopentenyladenosine (R01122, EC 2.5.1.75). Catalysed by tRNA dimethylallyltransferase: Mahau_1928.
2-Oxoglutarate <=> Succinyl-CoA. 2 Reduced ferredoxin + Succinyl-CoA + CO2 + 2 H+ <=> 2 Oxidized ferredoxin + 2-Oxoglutarate + CoA (R01197, EC 1.2.7.11, 1.2.7.3). Catalysed by 2-oxoglutarate/2-oxoacid ferredoxin oxidoreductase subunit alpha: Mahau_0642, Mahau_1842; 2-oxoglutarate/2-oxoacid ferredoxin oxidoreductase subunit beta: Mahau_0641, Mahau_1841; 2-oxoglutarate ferredoxin oxidoreductase subunit delta: Mahau_1843; 2-oxoglutarate ferredoxin oxidoreductase subunit gamma: Mahau_1840.
L-Glutamate <=> 2-Oxoglutarate. 2 L-Glutamate + NADP+ <=> L-Glutamine + 2-Oxoglutarate + NADPH + H+ (R00114, EC 1.4.1.13). Catalysed by glutamate synthase (NADPH) small chain: Mahau_2246.
L-Glutamate <=> L-Glutamyl 5-phosphate. ATP + L-Glutamate <=> ADP + L-Glutamyl 5-phosphate (R00239, EC 2.7.2.11). Catalysed by glutamate 5-kinase: Mahau_1430.
N-Acetyl-L-glutamate <=> N-Acetyl-L-glutamate 5-phosphate. ATP + N-Acetyl-L-glutamate <=> ADP + N-Acetyl-L-glutamate 5-phosphate (R02649, EC 2.7.2.8). Catalysed by acetylglutamate kinase: Mahau_2582.
Uroporphyrinogen I <=> Coproporphyrinogen I. Uroporphyrinogen I <=> Coproporphyrinogen I + 4 CO2 (R04972, EC 4.1.1.37). Catalysed by uroporphyrinogen decarboxylase: Mahau_0210, Mahau_0767, Mahau_1296, Mahau_1339, Mahau_1760, Mahau_2253, Mahau_2725.
3-Phospho-D-glycerate <=> 3-Phospho-D-glyceroyl phosphate. ATP + 3-Phospho-D-glycerate <=> ADP + 3-Phospho-D-glyceroyl phosphate (R01512, EC 2.7.2.3). Catalysed by phosphoglycerate kinase: Mahau_1480.
3-Phospho-D-glycerate <=> 3-Phosphonooxypyruvate. 3-Phospho-D-glycerate + NAD+ <=> 3-Phosphonooxypyruvate + NADH + H+ (R01513, EC 1.1.1.95). Catalysed by D-3-phosphoglycerate dehydrogenase / 2-oxoglutarate reductase: Mahau_0665, Mahau_1311.
L-Homocysteine <=> L-Methionine. 5-Methyltetrahydrofolate + L-Homocysteine <=> Tetrahydrofolate + L-Methionine (R00946, EC 2.1.1.13). Catalysed by methionine synthase / methylenetetrahydrofolate reductase (NADH): Mahau_0258.
2-(2'-Methylthio)ethylmalic acid <=> 3-(2'-Methylthio)ethylmalic acid (R08620, EC 4.2.1.170). Catalysed by 3-isopropylmalate/(R)-2-methylmalate dehydratase large subunit: Mahau_2777.
2-Oxo-5-methylthiopentanoic acid <=> Homomethionine. 2-Oxo-5-methylthiopentanoic acid + L-Amino acid <=> Homomethionine + 2-Oxo acid (R08622, EC 2.6.1.-). Catalysed by branched-chain amino acid aminotransferase: Mahau_0212.
D-Glycerate <=> 2-Phospho-D-glycerate. D-Glycerate + ATP <=> 2-Phospho-D-glycerate + ADP (R08572, EC 2.7.1.165). Catalysed by glycerate 2-kinase: Mahau_0401.
2-Phospho-D-glycerate <=> Phosphoenolpyruvate. 2-Phospho-D-glycerate <=> Phosphoenolpyruvate + H2O (R00658, EC 4.2.1.11). Catalysed by enolase 1/2/3: Mahau_1477.
2-Phospho-D-glycerate <=> 3-Phospho-D-glycerate (R01518, EC 5.4.2.12). Catalysed by 2,3-bisphosphoglycerate-independent phosphoglycerate mutase: Mahau_1478.
Ammonia <=> L-Glutamine. L-Glutamine + H2O <=> L-Glutamate + Ammonia (R00256, EC 3.5.1.2, 6.3.5.5). Catalysed by carbamoyl-phosphate synthase large subunit: Mahau_1421, Mahau_1566; carbamoyl-phosphate synthase small subunit: Mahau_1551; phosphoribosylformylglycinamidine synthase subunit PurQ / glutaminase: Mahau_1635.
L-Proline <=> (S)-1-Pyrroline-5-carboxylate. L-Proline + NAD+ <=> (S)-1-Pyrroline-5-carboxylate + NADH + H+ (R01248, EC 1.5.1.2). Catalysed by pyrroline-5-carboxylate reductase: Mahau_1397.
L-Proline <=> (S)-1-Pyrroline-5-carboxylate. L-Proline + NADP+ <=> (S)-1-Pyrroline-5-carboxylate + NADPH + H+ (R01251, EC 1.5.1.2). Catalysed by pyrroline-5-carboxylate reductase: Mahau_1397.
ATP + Glycerol <=> ADP + sn-Glycerol 3-phosphate (R00847, EC 2.7.1.30). Catalysed by glycerol kinase: Mahau_2338, Mahau_2594.
Links D-Glyceraldehyde and D-Glycerate. D-Glyceraldehyde + NAD+ + H2O <=> D-Glycerate + NADH + H+ (R01752, EC 1.2.1.3). Catalysed by aldehyde dehydrogenase (NAD+): Mahau_2111.
Phosphatidate <=> CDP-diacylglycerol. CTP + Phosphatidate <=> Diphosphate + CDP-diacylglycerol (R01799, EC 2.7.7.41). Catalysed by phosphatidate cytidylyltransferase: Mahau_1909.
Phosphatidate <=> 1-Acyl-sn-glycerol 3-phosphate. Phosphatidate + CoA <=> 1-Acyl-sn-glycerol 3-phosphate + Acyl-CoA (R02241, EC 2.3.1.51). Catalysed by 1-acyl-sn-glycerol-3-phosphate acyltransferase: Mahau_1674.
L-Glutamate 5-semialdehyde <=> L-Glutamyl 5-phosphate. L-Glutamate 5-semialdehyde + Orthophosphate + NADP+ <=> L-Glutamyl 5-phosphate + NADPH + H+ (R03313, EC 1.2.1.41). Catalysed by glutamate-5-semialdehyde dehydrogenase: Mahau_1429.
N-Acetyl-L-glutamate 5-semialdehyde <=> N-Acetyl-L-glutamate 5-phosphate. N-Acetyl-L-glutamate 5-semialdehyde + Orthophosphate + NADP+ <=> N-Acetyl-L-glutamate 5-phosphate + NADPH + H+ (R03443, EC 1.2.1.38). Catalysed by N-acetyl-gamma-glutamyl-phosphate reductase: Mahau_2581.
S-Adenosylmethioninamine + Putrescine <=> Spermidine. S-Adenosylmethioninamine + Putrescine <=> 5'-Methylthioadenosine + Spermidine (R01920, EC 2.5.1.16). Catalysed by spermidine synthase: Mahau_0960.
sn-Glycerol 3-phosphate <=> Glycerone phosphate. sn-Glycerol 3-phosphate + FAD <=> Glycerone phosphate + FADH2 (R00848, EC 1.1.5.3). Catalysed by glycerol-3-phosphate dehydrogenase: Mahau_0426.
sn-Glycerol 3-phosphate <=> 1-Acyl-sn-glycerol 3-phosphate. Acyl phosphate + sn-Glycerol 3-phosphate <=> 1-Acyl-sn-glycerol 3-phosphate + Orthophosphate (R12241, EC 2.3.1.275). Catalysed by acyl phosphate:glycerol-3-phosphate acyltransferase: Mahau_1854.
D-Ribulose 5-phosphate <=> D-Xylulose 5-phosphate (R01529, EC 5.1.3.1). Catalysed by ribulose-phosphate 3-epimerase: Mahau_0991, Mahau_1767.
D-Fructose 6-phosphate <=> D-Fructose 1,6-bisphosphate. ATP + D-Fructose 6-phosphate <=> ADP + D-Fructose 1,6-bisphosphate (R00756, EC 2.7.1.11). Catalysed by 6-phosphofructokinase 1: Mahau_1865; ATP-dependent phosphofructokinase / diphosphate-dependent phosphofructokinase: Mahau_2254.
D-Fructose 1,6-bisphosphate <=> Glycerone phosphate + D-Glyceraldehyde 3-phosphate (R01068, EC 4.1.2.13). Catalysed by fructose-bisphosphate aldolase, class II: Mahau_0254, Mahau_0823, Mahau_1377, Mahau_1673, Mahau_2034, Mahau_2707.
D-Glyceraldehyde 3-phosphate <=> Glycerone phosphate (R01015, EC 5.3.1.1). Catalysed by triosephosphate isomerase (TIM): Mahau_1479.
D-Glyceraldehyde 3-phosphate <=> 3-Phospho-D-glyceroyl phosphate. D-Glyceraldehyde 3-phosphate + Orthophosphate + NAD+ <=> 3-Phospho-D-glyceroyl phosphate + NADH + H+ (R01061, EC 1.2.1.12). Catalysed by glyceraldehyde 3-phosphate dehydrogenase (phosphorylating): Mahau_1481.
D-Glyceraldehyde 3-phosphate + D-Fructose 6-phosphate <=> D-Erythrose 4-phosphate + D-Xylulose 5-phosphate. D-Fructose 6-phosphate + D-Glyceraldehyde 3-phosphate <=> D-Erythrose 4-phosphate + D-Xylulose 5-phosphate (R01067, EC 2.2.1.1). Catalysed by transketolase: Mahau_0475, Mahau_0476, Mahau_1723, Mahau_1724, Mahau_2591, Mahau_2592.
D-Glyceraldehyde 3-phosphate + Sedoheptulose 7-phosphate <=> D-Xylulose 5-phosphate + D-Ribose 5-phosphate. Sedoheptulose 7-phosphate + D-Glyceraldehyde 3-phosphate <=> D-Ribose 5-phosphate + D-Xylulose 5-phosphate (R01641, EC 2.2.1.1). Catalysed by transketolase: Mahau_0475, Mahau_0476, Mahau_1723, Mahau_1724, Mahau_2591, Mahau_2592.
D-Ribose 5-phosphate <=> 5-Phospho-alpha-D-ribose 1-diphosphate. ATP + D-Ribose 5-phosphate <=> AMP + 5-Phospho-alpha-D-ribose 1-diphosphate (R01049, EC 2.7.6.1). Catalysed by ribose-phosphate pyrophosphokinase: Mahau_1011, Mahau_2511.
D-Ribose 5-phosphate <=> D-Ribulose 5-phosphate (R01056, EC 5.3.1.6). Catalysed by ribose 5-phosphate isomerase B: Mahau_0249, Mahau_1766.
D-Glyceraldehyde 3-phosphate + Sedoheptulose 7-phosphate <=> D-Erythrose 4-phosphate + D-Fructose 6-phosphate. Sedoheptulose 7-phosphate + D-Glyceraldehyde 3-phosphate <=> D-Erythrose 4-phosphate + D-Fructose 6-phosphate (R08575, EC 2.2.1.2). Catalysed by transaldolase: Mahau_0255, Mahau_2738.
D-Fructose 6-phosphate <=> D-Fructose 1,6-bisphosphate. Diphosphate + D-Fructose 6-phosphate <=> Orthophosphate + D-Fructose 1,6-bisphosphate (R00764, EC 2.7.1.90). Catalysed by ATP-dependent phosphofructokinase / diphosphate-dependent phosphofructokinase: Mahau_2254.
Indole <=> L-Tryptophan. L-Serine + Indole <=> L-Tryptophan + H2O (R00674, EC 4.2.1.20). Catalysed by tryptophan synthase alpha chain: Mahau_0533; tryptophan synthase beta chain: Mahau_0532; tryptophan synthase beta chain: Mahau_1948.
S-Adenosyl-L-methionine <=> S-Adenosylmethioninamine. S-Adenosyl-L-methionine + H+ <=> S-Adenosylmethioninamine + CO2 (R00178, EC 4.1.1.50). Catalysed by S-adenosylmethionine decarboxylase: Mahau_1669.
L-Arginine <=> Agmatine. L-Arginine <=> Agmatine + CO2 (R00566, EC 4.1.1.19). Catalysed by arginine decarboxylase: Mahau_2078.
Agmatine <=> Putrescine. Agmatine + H2O <=> Putrescine + Urea (R01157, EC 3.5.3.11). Catalysed by agmatinase: Mahau_0961.
Prephenate <=> 3-(4-Hydroxyphenyl)pyruvate. Prephenate + NAD+ <=> 3-(4-Hydroxyphenyl)pyruvate + CO2 + NADH + H+ (R01728, EC 1.3.1.12). Catalysed by prephenate dehydrogenase: Mahau_1744.
Isocitrate <=> 2-Oxoglutarate. Isocitrate + NAD+ <=> 2-Oxoglutarate + CO2 + NADH + H+ (R00709, EC 1.1.1.41). Catalysed by isocitrate dehydrogenase (NAD+): Mahau_0320.
(S)-Malate <=> Fumarate. (S)-Malate <=> Fumarate + H2O (R01082, EC 4.2.1.2). Catalysed by fumarate hydratase subunit alpha: Mahau_1830; fumarate hydratase subunit beta: Mahau_1831.
D-Glucose 1-phosphate <=> alpha-D-Glucose 6-phosphate (R00959, EC 5.4.2.2). Catalysed by phosphomannomutase / phosphoglucomutase: Mahau_1369.
alpha-D-Glucose 6-phosphate <=> beta-D-Glucose 6-phosphate (R02739, EC 5.3.1.9). Catalysed by glucose/mannose-6-phosphate isomerase: Mahau_1672, Mahau_1836.
alpha-D-Glucose 6-phosphate <=> beta-D-Fructose 6-phosphate (R02740, EC 5.3.1.9). Catalysed by glucose/mannose-6-phosphate isomerase: Mahau_1672, Mahau_1836.
alpha-D-Glucose 6-phosphate <=> D-Fructose 6-phosphate (R13199, EC 5.3.1.9). Catalysed by glucose/mannose-6-phosphate isomerase: Mahau_1672, Mahau_1836.
D-Glucose 1-phosphate <=> D-Glucose 6-phosphate (R08639, EC 5.4.2.2). Catalysed by phosphomannomutase / phosphoglucomutase: Mahau_1369.
D-Glucose 6-phosphate <=> D-Glucose. ATP + D-Glucose <=> ADP + D-Glucose 6-phosphate (R00299, EC 2.7.1.2). Catalysed by glucokinase: Mahau_0836, Mahau_1765, Mahau_1834, Mahau_2022.
D-Glucose 6-phosphate <=> D-Fructose 6-phosphate (R00771, EC 5.3.1.9). Catalysed by glucose/mannose-6-phosphate isomerase: Mahau_1672, Mahau_1836.
myo-Inositol <=> 2,4,6/3,5-Pentahydroxycyclohexanone. myo-Inositol + NAD+ <=> 2,4,6/3,5-Pentahydroxycyclohexanone + NADH + H+ (R01183, EC 1.1.1.18). Catalysed by myo-inositol 2-dehydrogenase / D-chiro-inositol 1-dehydrogenase: Mahau_2741.
Starch <=> D-Glucose 1-phosphate. Starch + Orthophosphate <=> Amylose + D-Glucose 1-phosphate (R02111, EC 2.4.1.1). Catalysed by glycogen phosphorylase: Mahau_1986.
Starch <=> Maltose + Dextrin. Starch <=> Dextrin + Maltose (R02112, EC 3.2.1.133). Catalysed by cyclomaltodextrinase / maltogenic alpha-amylase / neopullulanase: Mahau_1985.
Maltodextrin <=> Maltose. Maltodextrin + H2O <=> Maltose (R11262, EC 3.2.1.133). Catalysed by cyclomaltodextrinase / maltogenic alpha-amylase / neopullulanase: Mahau_1985.
L-Homoserine <=> O-Succinyl-L-homoserine. Succinyl-CoA + L-Homoserine <=> CoA + O-Succinyl-L-homoserine (R01777, EC 2.3.1.46). Catalysed by homoserine O-acetyltransferase/O-succinyltransferase: Mahau_1387.
L-Threonine <=> Glycine. L-Threonine <=> Glycine + Acetaldehyde (R00751, EC 4.1.2.48). Catalysed by threonine aldolase: Mahau_0348.
Aminofructose 6-phosphate <=> Iminoerythrose 4-phosphate. Aminofructose 6-phosphate + D-Ribose 5-phosphate <=> Iminoerythrose 4-phosphate + Sedoheptulose 7-phosphate (R06590, EC 2.2.1.1). Catalysed by transketolase: Mahau_0475, Mahau_0476, Mahau_1723, Mahau_1724, Mahau_2591, Mahau_2592.
AMP <=> ADP. ATP + AMP <=> 2 ADP (R00127, EC 2.7.4.3). Catalysed by adenylate kinase: Mahau_2135.
IMP <=> 1-(5'-Phosphoribosyl)-5-formamido-4-imidazolecarboxamide. IMP + H2O <=> 1-(5'-Phosphoribosyl)-5-formamido-4-imidazolecarboxamide (R01127, EC 3.5.4.10). Catalysed by phosphoribosylaminoimidazolecarboxamide formyltransferase / IMP cyclohydrolase: IMP cyclohydrolase (Mahau_1630).
IMP <=> Xanthosine 5'-phosphate. IMP + NAD+ + H2O <=> Xanthosine 5'-phosphate + NADH + H+ (R01130, EC 1.1.1.205). Catalysed by IMP dehydrogenase: Mahau_1974.
Xanthosine 5'-phosphate <=> Xanthine. Xanthosine 5'-phosphate + Diphosphate <=> Xanthine + 5-Phospho-alpha-D-ribose 1-diphosphate (R02142, EC 2.4.2.8). Catalysed by hypoxanthine phosphoribosyltransferase: Mahau_0617.
Xanthosine 5'-phosphate <=> Xanthosine. Xanthosine 5'-phosphate + H2O <=> Xanthosine + Orthophosphate (R02719, EC 3.1.3.5). Catalysed by 5'/3'-nucleotidase: 5'-nucleotidase (Mahau_0949).
Xanthosine <=> Xanthine. Xanthosine + Orthophosphate <=> Xanthine + alpha-D-Ribose 1-phosphate (R02297, EC 2.4.2.1). Catalysed by purine-nucleoside phosphorylase: Mahau_1451.
L-Asparagine <=> L-Aspartate. ATP + L-Aspartate + L-Glutamine + H2O <=> AMP + Diphosphate + L-Asparagine + L-Glutamate (R00578, EC 6.3.5.4). Catalysed by asparagine synthase (glutamine-hydrolysing): Mahau_1935.
(S)-Lactate <=> Pyruvate. (S)-Lactate + NAD+ <=> Pyruvate + NADH + H+ (R00703, EC 1.1.1.27). Catalysed by L-lactate dehydrogenase: Mahau_0488.
Ethanol <=> Acetaldehyde. Ethanol + NADP+ <=> Acetaldehyde + NADPH + H+ (R00746, EC 1.1.1.2). Catalysed by alcohol dehydrogenase (NADP+): Mahau_2298.
Ethanol <=> Acetaldehyde. Ethanol + NAD+ <=> Acetaldehyde + NADH + H+ (R00754, EC 1.1.1.1). Catalysed by alcohol dehydrogenase: Mahau_2786; acetaldehyde dehydrogenase / alcohol dehydrogenase: acetaldehyde dehydrogenase (Mahau_2335).
5-Phosphoribosylamine <=> 5-Phospho-alpha-D-ribose 1-diphosphate. 5-Phosphoribosylamine + Diphosphate + L-Glutamate <=> L-Glutamine + 5-Phospho-alpha-D-ribose 1-diphosphate + H2O (R01072, EC 2.4.2.14). Catalysed by amidophosphoribosyltransferase: Mahau_1633.
L-Leucine <=> 4-Methyl-2-oxopentanoate. L-Leucine + 2-Oxoglutarate <=> 4-Methyl-2-oxopentanoate + L-Glutamate (R01090, EC 2.6.1.42). Catalysed by branched-chain amino acid aminotransferase: Mahau_0212.
beta-D-Glucose <=> beta-D-Glucose 6-phosphate. ATP + beta-D-Glucose <=> ADP + beta-D-Glucose 6-phosphate (R01600, EC 2.7.1.2). Catalysed by glucokinase: Mahau_0836, Mahau_1765, Mahau_1834, Mahau_2022.
Apo-[acyl-carrier protein] <=> Acyl-carrier protein. CoA + Apo-[acyl-carrier protein] <=> Adenosine 3',5'-bisphosphate + Acyl-carrier protein (R01625, EC 2.7.8.7). Catalysed by holo-[acyl-carrier protein] synthase: Mahau_2619.
alpha-D-Glucose <=> alpha-D-Glucose 6-phosphate. ATP + alpha-D-Glucose <=> ADP + alpha-D-Glucose 6-phosphate (R01786, EC 2.7.1.2). Catalysed by glucokinase: Mahau_0836, Mahau_1765, Mahau_1834, Mahau_2022.
N-Acetylornithine <=> N-Acetyl-L-glutamate 5-semialdehyde. N-Acetylornithine + 2-Oxoglutarate <=> N-Acetyl-L-glutamate 5-semialdehyde + L-Glutamate (R02283, EC 2.6.1.11). Catalysed by acetylornithine/N-succinyldiaminopimelate aminotransferase: Mahau_1550.
Prunasin <=> Mandelonitrile. Prunasin + H2O <=> Mandelonitrile + D-Glucose (R02558, EC 3.2.1.21). Catalysed by beta-glucosidase: Mahau_0643, Mahau_2031, Mahau_2066.
(R,R)-Butane-2,3-diol <=> (R)-Acetoin. (R,R)-Butane-2,3-diol + NAD+ <=> (R)-Acetoin + NADH + H+ (R02946, EC 1.1.1.4). Catalysed by (R,R)-butanediol dehydrogenase / meso-butanediol dehydrogenase / diacetyl reductase: Mahau_0372, Mahau_0474.
Prunasin <=> Amygdalin. Prunasin + D-Glucose <=> Amygdalin + H2O (R02985, EC 3.2.1.21). Catalysed by beta-glucosidase: Mahau_0643, Mahau_2031, Mahau_2066.
5-Phosphoribosylamine <=> 5'-Phosphoribosylglycinamide. ATP + 5-Phosphoribosylamine + Glycine <=> ADP + Orthophosphate + 5'-Phosphoribosylglycinamide (R04144, EC 6.3.4.13). Catalysed by phosphoribosylamine---glycine ligase: Mahau_1629.
5'-Phosphoribosylglycinamide <=> 5'-Phosphoribosyl-N-formylglycinamide. 10-Formyltetrahydrofolate + 5'-Phosphoribosylglycinamide <=> Tetrahydrofolate + 5'-Phosphoribosyl-N-formylglycinamide (R04325, EC 2.1.2.2). Catalysed by phosphoribosylglycinamide formyltransferase 1: Mahau_1631.
5'-Phosphoribosyl-N-formylglycinamide <=> 2-(Formamido)-N1-(5'-phosphoribosyl)acetamidine. ATP + 5'-Phosphoribosyl-N-formylglycinamide + L-Glutamine + H2O <=> ADP + Orthophosphate + 2-(Formamido)-N1-(5'-phosphoribosyl)acetamidine + L-Glutamate (R04463, EC 6.3.5.3). Catalysed by phosphoribosylformylglycinamidine synthase subunit PurS: Mahau_1636; phosphoribosylformylglycinamidine synthase subunit PurQ / glutaminase: Mahau_1635; phosphoribosylformylglycinamidine synthase subunit PurL: Mahau_1634.
2-(Formamido)-N1-(5'-phosphoribosyl)acetamidine <=> Aminoimidazole ribotide. ATP + 2-(Formamido)-N1-(5'-phosphoribosyl)acetamidine <=> ADP + Orthophosphate + Aminoimidazole ribotide (R04208, EC 6.3.3.1). Catalysed by phosphoribosylformylglycinamidine cyclo-ligase: Mahau_1632.
5-Carboxyamino-1-(5-phospho-D-ribosyl)imidazole <=> 1-(5-Phospho-D-ribosyl)-5-amino-4-imidazolecarboxylate (R07405, EC 5.4.99.18). Catalysed by 5-(carboxyamino)imidazole ribonucleotide mutase: Mahau_1638.
1-(5-Phospho-D-ribosyl)-5-amino-4-imidazolecarboxylate <=> 1-(5'-Phosphoribosyl)-5-amino-4-(N-succinocarboxamide)-imidazole. ATP + 1-(5-Phospho-D-ribosyl)-5-amino-4-imidazolecarboxylate + L-Aspartate <=> ADP + Orthophosphate + 1-(5'-Phosphoribosyl)-5-amino-4-(N-succinocarboxamide)-imidazole (R04591, EC 6.3.2.6). Catalysed by phosphoribosylaminoimidazole-succinocarboxamide synthase: Mahau_1637.
1-(5'-Phosphoribosyl)-5-amino-4-(N-succinocarboxamide)-imidazole <=> 1-(5'-Phosphoribosyl)-5-amino-4-imidazolecarboxamide. 1-(5'-Phosphoribosyl)-5-amino-4-(N-succinocarboxamide)-imidazole <=> Fumarate + 1-(5'-Phosphoribosyl)-5-amino-4-imidazolecarboxamide (R04559, EC 4.3.2.2). Catalysed by adenylosuccinate lyase: Mahau_0663.
1-(5'-Phosphoribosyl)-5-amino-4-imidazolecarboxamide <=> 1-(5'-Phosphoribosyl)-5-formamido-4-imidazolecarboxamide. 10-Formyltetrahydrofolate + 1-(5'-Phosphoribosyl)-5-amino-4-imidazolecarboxamide <=> Tetrahydrofolate + 1-(5'-Phosphoribosyl)-5-formamido-4-imidazolecarboxamide (R04560, EC 2.1.2.3). Catalysed by phosphoribosylaminoimidazolecarboxamide formyltransferase / IMP cyclohydrolase: IMP cyclohydrolase.
meso-2,3-Butanediol <=> (S)-Acetoin. meso-2,3-Butanediol + NAD+ <=> (S)-Acetoin + NADH + H+ (R10504, EC 1.1.1.-). Catalysed by (R,R)-butanediol dehydrogenase / meso-butanediol dehydrogenase / diacetyl reductase: Mahau_0372, Mahau_0474.
UDP-glucose <=> D-Glucose 1-phosphate. UTP + D-Glucose 1-phosphate <=> Diphosphate + UDP-glucose (R00289, EC 2.7.7.9). Catalysed by UTP--glucose-1-phosphate uridylyltransferase: Mahau_2583.
D-Fructose <=> D-Fructose 6-phosphate. ATP + D-Fructose <=> ADP + D-Fructose 6-phosphate (R00760, EC 2.7.1.4). Catalysed by fructokinase: Mahau_1880.
Sucrose <=> D-Fructose. Sucrose + H2O <=> D-Fructose + D-Glucose (R00801, EC 3.2.1.20). Catalysed by alpha-glucosidase: Mahau_2569, Mahau_2677.

## Other genes on the map
Mahau_0283: pyruvate phosphate dikinase [K01006; EC 2.7.9.1]
Mahau_1044: phosphate:acyl-(acyl carrier protein) acyltransferase [K03621; EC 2.3.1.274]

## Modules complete in this genome
Lysine biosynthesis, DAP aminotransferase pathway, aspartate => lysine (M00527)
Valine/isoleucine biosynthesis, pyruvate => valine / 2-oxobutanoate => isoleucine (M00019)
Cysteine biosynthesis, serine => cysteine (M00021)
Shikimate pathway, phosphoenolpyruvate + erythrose-4P => chorismate (M00022)
Histidine biosynthesis, PRPP => histidine (M00026)
Threonine biosynthesis, aspartate => homoserine => threonine (M00018)
Leucine biosynthesis, 2-oxoisovalerate => 2-oxoisocaproate (M00432)
Siroheme biosynthesis, glutamyl-tRNA => siroheme (M00846)
